Fatty acid metabolism - Marinobacter sp. RI1
KEGG pathway mrx01212
Organism: Marinobacter sp. RI1 (Prokaryotes > Bacteria > other Gammaproteobacteria > Marinobacter)
Projected from a reference pathway through KEGG orthologs, so not all of it need apply to this organism.
Only part of this genome's gene assignments is listed here.
Class: Pathway map

Fatty acid biosynthesis, elongation (module M00083, complete in this genome)
1) Acetyl-[acyl-carrier protein] + Malonyl-[acyl-carrier protein] => Acetoacetyl-[acp]. Acetyl-[acyl-carrier protein] + Malonyl-[acyl-carrier protein] <=> Acetoacetyl-[acp] + CO2 + Acyl-carrier protein (R04355, EC 2.3.1.179, 2.3.1.41). Catalysed by 3-oxoacyl-[acyl-carrier-protein] synthase I: fabB (MspRI1_12020); 3-oxoacyl-[acyl-carrier-protein] synthase II: fabF (MspRI1_26440).
2) Acetoacetyl-[acp] => (3R)-3-Hydroxybutanoyl-[acyl-carrier protein]. Reaction R04533.
3) (3R)-3-Hydroxybutanoyl-[acyl-carrier protein] => But-2-enoyl-[acyl-carrier protein]. (3R)-3-Hydroxybutanoyl-[acyl-carrier protein] <=> But-2-enoyl-[acyl-carrier protein] + H2O (R04428, EC 4.2.1.59). Catalysed by 3-hydroxyacyl-[acyl-carrier protein] dehydratase / trans-2-decenoyl-[acyl-carrier protein] isomerase: fabA (MspRI1_12030); 3-hydroxyacyl-[acyl-carrier-protein] dehydratase: fabZ (MspRI1_18090).
4) But-2-enoyl-[acyl-carrier protein] => Butyryl-[acp]. Butyryl-[acp] + NAD+ <=> But-2-enoyl-[acyl-carrier protein] + NADH + H+ (R04429, EC 1.3.1.9). Catalysed by enoyl-[acyl-carrier protein] reductase I: fabI (MspRI1_23480). Alternatively: Butyryl-[acp] + NADP+ <=> But-2-enoyl-[acyl-carrier protein] + NADPH + H+ (R04430, EC 1.3.1.10). Catalysed by enoyl-[acyl-carrier protein] reductase I: fabI.
5) Butyryl-[acp] + Malonyl-[acyl-carrier protein] => 3-Oxohexanoyl-[acp]. Butyryl-[acp] + Malonyl-[acyl-carrier protein] <=> 3-Oxohexanoyl-[acp] + CO2 + Acyl-carrier protein (R04952, EC 2.3.1.179, 2.3.1.41). Catalysed by 3-oxoacyl-[acyl-carrier-protein] synthase I: fabB; 3-oxoacyl-[acyl-carrier-protein] synthase II: fabF.
6) 3-Oxohexanoyl-[acp] => (3R)-3-Hydroxyhexanoyl-[acyl-carrier protein]. Reaction R04953.
7) (3R)-3-Hydroxyhexanoyl-[acyl-carrier protein] => trans-Hex-2-enoyl-[acp]. (3R)-3-Hydroxyhexanoyl-[acyl-carrier protein] <=> trans-Hex-2-enoyl-[acp] + H2O (R04954, EC 4.2.1.59). Catalysed by 3-hydroxyacyl-[acyl-carrier protein] dehydratase / trans-2-decenoyl-[acyl-carrier protein] isomerase: fabA; 3-hydroxyacyl-[acyl-carrier-protein] dehydratase: fabZ.
8) trans-Hex-2-enoyl-[acp] => Hexanoyl-[acp]. Hexanoyl-[acp] + NAD+ <=> trans-Hex-2-enoyl-[acp] + NADH + H+ (R04955, EC 1.3.1.9). Catalysed by enoyl-[acyl-carrier protein] reductase I: fabI. Alternatively: Hexanoyl-[acp] + NADP+ <=> trans-Hex-2-enoyl-[acp] + NADPH + H+ (R04956, EC 1.3.1.10). Catalysed by enoyl-[acyl-carrier protein] reductase I: fabI.
9) Hexanoyl-[acp] + Malonyl-[acyl-carrier protein] => 3-Oxooctanoyl-[acp]. Hexanoyl-[acp] + Malonyl-[acyl-carrier protein] <=> 3-Oxooctanoyl-[acp] + CO2 + Acyl-carrier protein (R04957, EC 2.3.1.179, 2.3.1.41). Catalysed by 3-oxoacyl-[acyl-carrier-protein] synthase I: fabB; 3-oxoacyl-[acyl-carrier-protein] synthase II: fabF.
10) 3-Oxooctanoyl-[acp] => (3R)-3-Hydroxyoctanoyl-[acyl-carrier protein]. Reaction R04536.
11) (3R)-3-Hydroxyoctanoyl-[acyl-carrier protein] => trans-Oct-2-enoyl-[acp]. (3R)-3-Hydroxyoctanoyl-[acyl-carrier protein] <=> trans-Oct-2-enoyl-[acp] + H2O (R04537, EC 4.2.1.59). Catalysed by 3-hydroxyacyl-[acyl-carrier protein] dehydratase / trans-2-decenoyl-[acyl-carrier protein] isomerase: fabA; 3-hydroxyacyl-[acyl-carrier-protein] dehydratase: fabZ.
12) trans-Oct-2-enoyl-[acp] => Octanoyl-[acp]. Octanoyl-[acp] + NAD+ <=> trans-Oct-2-enoyl-[acp] + NADH + H+ (R04958, EC 1.3.1.9). Catalysed by enoyl-[acyl-carrier protein] reductase I: fabI. Alternatively: Octanoyl-[acp] + NADP+ <=> trans-Oct-2-enoyl-[acp] + NADPH + H+ (R04959, EC 1.3.1.10). Catalysed by enoyl-[acyl-carrier protein] reductase I: fabI.
13) Octanoyl-[acp] + Malonyl-[acyl-carrier protein] => 3-Oxodecanoyl-[acp]. Octanoyl-[acp] + Malonyl-[acyl-carrier protein] <=> 3-Oxodecanoyl-[acp] + CO2 + Acyl-carrier protein (R04960, EC 2.3.1.179, 2.3.1.41). Catalysed by 3-oxoacyl-[acyl-carrier-protein] synthase I: fabB; 3-oxoacyl-[acyl-carrier-protein] synthase II: fabF.
14) 3-Oxodecanoyl-[acp] => (3R)-3-Hydroxydecanoyl-[acyl-carrier protein]. Reaction R04534.
15) (3R)-3-Hydroxydecanoyl-[acyl-carrier protein] => trans-Dec-2-enoyl-[acp]. (3R)-3-Hydroxydecanoyl-[acyl-carrier protein] <=> trans-Dec-2-enoyl-[acp] + H2O (R04535, EC 4.2.1.59). Catalysed by 3-hydroxyacyl-[acyl-carrier protein] dehydratase / trans-2-decenoyl-[acyl-carrier protein] isomerase: fabA; 3-hydroxyacyl-[acyl-carrier-protein] dehydratase: fabZ.
16) trans-Dec-2-enoyl-[acp] => Decanoyl-[acp]. Decanoyl-[acp] + NAD+ <=> trans-Dec-2-enoyl-[acp] + NADH + H+ (R04961, EC 1.3.1.9). Catalysed by enoyl-[acyl-carrier protein] reductase I: fabI. Alternatively: Decanoyl-[acp] + NADP+ <=> trans-Dec-2-enoyl-[acp] + NADPH + H+ (R04962, EC 1.3.1.10). Catalysed by enoyl-[acyl-carrier protein] reductase I: fabI.
17) Decanoyl-[acp] + Malonyl-[acyl-carrier protein] => 3-Oxododecanoyl-[acp]. Decanoyl-[acp] + Malonyl-[acyl-carrier protein] <=> 3-Oxododecanoyl-[acp] + CO2 + Acyl-carrier protein (R04963, EC 2.3.1.179, 2.3.1.41). Catalysed by 3-oxoacyl-[acyl-carrier-protein] synthase I: fabB; 3-oxoacyl-[acyl-carrier-protein] synthase II: fabF.
18) 3-Oxododecanoyl-[acp] => (3R)-3-Hydroxydodecanoyl-[acyl-carrier protein]. Reaction R04964.
19) (3R)-3-Hydroxydodecanoyl-[acyl-carrier protein] => trans-Dodec-2-enoyl-[acp]. (3R)-3-Hydroxydodecanoyl-[acyl-carrier protein] <=> trans-Dodec-2-enoyl-[acp] + H2O (R04965, EC 4.2.1.59). Catalysed by 3-hydroxyacyl-[acyl-carrier protein] dehydratase / trans-2-decenoyl-[acyl-carrier protein] isomerase: fabA; 3-hydroxyacyl-[acyl-carrier-protein] dehydratase: fabZ.
20) trans-Dodec-2-enoyl-[acp] => Dodecanoyl-[acyl-carrier protein]. Dodecanoyl-[acyl-carrier protein] + NAD+ <=> trans-Dodec-2-enoyl-[acp] + NADH + H+ (R04724, EC 1.3.1.9). Catalysed by enoyl-[acyl-carrier protein] reductase I: fabI. Alternatively: Dodecanoyl-[acyl-carrier protein] + NADP+ <=> trans-Dodec-2-enoyl-[acp] + NADPH + H+ (R04725, EC 1.3.1.10). Catalysed by enoyl-[acyl-carrier protein] reductase I: fabI.
21) Dodecanoyl-[acyl-carrier protein] + Malonyl-[acyl-carrier protein] => 3-Oxotetradecanoyl-[acp]. Dodecanoyl-[acyl-carrier protein] + Malonyl-[acyl-carrier protein] <=> 3-Oxotetradecanoyl-[acp] + CO2 + Acyl-carrier protein (R04726, EC 2.3.1.179, 2.3.1.41). Catalysed by 3-oxoacyl-[acyl-carrier-protein] synthase I: fabB; 3-oxoacyl-[acyl-carrier-protein] synthase II: fabF.
22) 3-Oxotetradecanoyl-[acp] => (3R)-3-Hydroxytetradecanoyl-[acyl-carrier protein]. Reaction R04566.
23) (3R)-3-Hydroxytetradecanoyl-[acyl-carrier protein] => trans-Tetradec-2-enoyl-[acp]. (3R)-3-Hydroxytetradecanoyl-[acyl-carrier protein] <=> trans-Tetradec-2-enoyl-[acp] + H2O (R04568, EC 4.2.1.59). Catalysed by 3-hydroxyacyl-[acyl-carrier protein] dehydratase / trans-2-decenoyl-[acyl-carrier protein] isomerase: fabA; 3-hydroxyacyl-[acyl-carrier-protein] dehydratase: fabZ.
24) trans-Tetradec-2-enoyl-[acp] => Tetradecanoyl-[acp]. Tetradecanoyl-[acp] + NAD+ <=> trans-Tetradec-2-enoyl-[acp] + NADH + H+ (R04966, EC 1.3.1.9). Catalysed by enoyl-[acyl-carrier protein] reductase I: fabI. Alternatively: Tetradecanoyl-[acp] + NADP+ <=> trans-Tetradec-2-enoyl-[acp] + NADPH + H+ (R04967, EC 1.3.1.10). Catalysed by enoyl-[acyl-carrier protein] reductase I: fabI.
25) Tetradecanoyl-[acp] + Malonyl-[acyl-carrier protein] => 3-Oxohexadecanoyl-[acp]. Tetradecanoyl-[acp] + Malonyl-[acyl-carrier protein] <=> 3-Oxohexadecanoyl-[acp] + CO2 + Acyl-carrier protein (R04968, EC 2.3.1.179, 2.3.1.41). Catalysed by 3-oxoacyl-[acyl-carrier-protein] synthase I: fabB; 3-oxoacyl-[acyl-carrier-protein] synthase II: fabF.
26) 3-Oxohexadecanoyl-[acp] => (3R)-3-Hydroxypalmitoyl-[acyl-carrier protein]. Reaction R04543.
27) (3R)-3-Hydroxypalmitoyl-[acyl-carrier protein] => trans-Hexadec-2-enoyl-[acp]. (3R)-3-Hydroxypalmitoyl-[acyl-carrier protein] <=> trans-Hexadec-2-enoyl-[acp] + H2O (R04544, EC 4.2.1.59). Catalysed by 3-hydroxyacyl-[acyl-carrier protein] dehydratase / trans-2-decenoyl-[acyl-carrier protein] isomerase: fabA; 3-hydroxyacyl-[acyl-carrier-protein] dehydratase: fabZ.
28) trans-Hexadec-2-enoyl-[acp] => Hexadecanoyl-[acp]. Hexadecanoyl-[acp] + NAD+ <=> trans-Hexadec-2-enoyl-[acp] + NADH + H+ (R04969, EC 1.3.1.9). Catalysed by enoyl-[acyl-carrier protein] reductase I: fabI. Alternatively: Hexadecanoyl-[acp] + NADP+ <=> trans-Hexadec-2-enoyl-[acp] + NADPH + H+ (R04970, EC 1.3.1.10). Catalysed by enoyl-[acyl-carrier protein] reductase I: fabI.

beta-Oxidation (module M00087, complete in this genome)
1) Palmitoyl-CoA => trans-Hexadec-2-enoyl-CoA. Reaction R01279.
2) trans-Hexadec-2-enoyl-CoA <=> (S)-3-Hydroxyhexadecanoyl-CoA. (S)-3-Hydroxyhexadecanoyl-CoA <=> trans-Hexadec-2-enoyl-CoA + H2O (R04738, EC 4.2.1.17). Catalysed by 3-hydroxyacyl-CoA dehydrogenase / enoyl-CoA hydratase / 3-hydroxybutyryl-CoA epimerase / enoyl-CoA isomerase: fadB (MspRI1_21030).
3) (S)-3-Hydroxyhexadecanoyl-CoA <=> 3-Oxopalmitoyl-CoA. (S)-3-Hydroxyhexadecanoyl-CoA + NAD+ <=> 3-Oxopalmitoyl-CoA + NADH + H+ (R04737, EC 1.1.1.35). Catalysed by 3-hydroxyacyl-CoA dehydrogenase / enoyl-CoA hydratase / 3-hydroxybutyryl-CoA epimerase / enoyl-CoA isomerase: fadB.
4) 3-Oxopalmitoyl-CoA <=> Tetradecanoyl-CoA + Acetyl-CoA. Tetradecanoyl-CoA + Acetyl-CoA <=> CoA + 3-Oxopalmitoyl-CoA (R03991, EC 2.3.1.16). Catalysed by acetyl-CoA acyltransferase: fadA (MspRI1_21040).
5) Tetradecanoyl-CoA => trans-Tetradec-2-enoyl-CoA. Reaction R03990.
6) trans-Tetradec-2-enoyl-CoA <=> (S)-3-Hydroxytetradecanoyl-CoA. (S)-3-Hydroxytetradecanoyl-CoA <=> trans-Tetradec-2-enoyl-CoA + H2O (R04740, EC 4.2.1.17). Catalysed by 3-hydroxyacyl-CoA dehydrogenase / enoyl-CoA hydratase / 3-hydroxybutyryl-CoA epimerase / enoyl-CoA isomerase: fadB.
7) (S)-3-Hydroxytetradecanoyl-CoA <=> 3-Oxotetradecanoyl-CoA. (S)-3-Hydroxytetradecanoyl-CoA + NAD+ <=> 3-Oxotetradecanoyl-CoA + NADH (R04739, EC 1.1.1.35). Catalysed by 3-hydroxyacyl-CoA dehydrogenase / enoyl-CoA hydratase / 3-hydroxybutyryl-CoA epimerase / enoyl-CoA isomerase: fadB.
8) 3-Oxotetradecanoyl-CoA <=> Lauroyl-CoA + Acetyl-CoA. Lauroyl-CoA + Acetyl-CoA <=> CoA + 3-Oxotetradecanoyl-CoA (R03858, EC 2.3.1.16). Catalysed by acetyl-CoA acyltransferase: fadA.
9) Lauroyl-CoA => 2-trans-Dodecenoyl-CoA. Reaction R03857.
10) 2-trans-Dodecenoyl-CoA <=> (S)-3-Hydroxydodecanoyl-CoA. (S)-3-Hydroxydodecanoyl-CoA <=> 2-trans-Dodecenoyl-CoA + H2O (R04170, EC 4.2.1.17). Catalysed by 3-hydroxyacyl-CoA dehydrogenase / enoyl-CoA hydratase / 3-hydroxybutyryl-CoA epimerase / enoyl-CoA isomerase: fadB.
11) (S)-3-Hydroxydodecanoyl-CoA <=> 3-Oxododecanoyl-CoA. (S)-3-Hydroxydodecanoyl-CoA + NAD+ <=> 3-Oxododecanoyl-CoA + NADH + H+ (R04741, EC 1.1.1.35). Catalysed by 3-hydroxyacyl-CoA dehydrogenase / enoyl-CoA hydratase / 3-hydroxybutyryl-CoA epimerase / enoyl-CoA isomerase: fadB.
12) 3-Oxododecanoyl-CoA <=> Decanoyl-CoA + Acetyl-CoA. Decanoyl-CoA + Acetyl-CoA <=> CoA + 3-Oxododecanoyl-CoA (R04742, EC 2.3.1.16). Catalysed by acetyl-CoA acyltransferase: fadA.
13) Decanoyl-CoA => trans-Dec-2-enoyl-CoA. Reaction R04754.
14) trans-Dec-2-enoyl-CoA <=> (S)-Hydroxydecanoyl-CoA. (S)-Hydroxydecanoyl-CoA <=> trans-Dec-2-enoyl-CoA + H2O (R04744, EC 4.2.1.17). Catalysed by 3-hydroxyacyl-CoA dehydrogenase / enoyl-CoA hydratase / 3-hydroxybutyryl-CoA epimerase / enoyl-CoA isomerase: fadB.
15) (S)-Hydroxydecanoyl-CoA <=> 3-Oxodecanoyl-CoA. Reaction R04743.
16) 3-Oxodecanoyl-CoA <=> Octanoyl-CoA + Acetyl-CoA. Octanoyl-CoA + Acetyl-CoA <=> CoA + 3-Oxodecanoyl-CoA (R03778, EC 2.3.1.16). Catalysed by acetyl-CoA acyltransferase: fadA.
17) Octanoyl-CoA => trans-Oct-2-enoyl-CoA. Reaction R03777.
18) trans-Oct-2-enoyl-CoA <=> (S)-3-Hydroxyoctanoyl-CoA. (S)-3-Hydroxyoctanoyl-CoA <=> trans-Oct-2-enoyl-CoA + H2O (R04746, EC 4.2.1.17). Catalysed by 3-hydroxyacyl-CoA dehydrogenase / enoyl-CoA hydratase / 3-hydroxybutyryl-CoA epimerase / enoyl-CoA isomerase: fadB.
19) (S)-3-Hydroxyoctanoyl-CoA <=> 3-Oxooctanoyl-CoA. (S)-3-Hydroxyoctanoyl-CoA + NAD+ <=> 3-Oxooctanoyl-CoA + NADH + H+ (R04745, EC 1.1.1.35). Catalysed by 3-hydroxyacyl-CoA dehydrogenase / enoyl-CoA hydratase / 3-hydroxybutyryl-CoA epimerase / enoyl-CoA isomerase: fadB.
20) 3-Oxooctanoyl-CoA <=> Hexanoyl-CoA + Acetyl-CoA. Hexanoyl-CoA + Acetyl-CoA <=> CoA + 3-Oxooctanoyl-CoA (R04747, EC 2.3.1.16). Catalysed by acetyl-CoA acyltransferase: fadA.
21) Hexanoyl-CoA => trans-Hex-2-enoyl-CoA. Reaction R04751.
22) trans-Hex-2-enoyl-CoA <=> (S)-Hydroxyhexanoyl-CoA. (S)-Hydroxyhexanoyl-CoA <=> trans-Hex-2-enoyl-CoA + H2O (R04749, EC 4.2.1.17). Catalysed by 3-hydroxyacyl-CoA dehydrogenase / enoyl-CoA hydratase / 3-hydroxybutyryl-CoA epimerase / enoyl-CoA isomerase: fadB.
23) (S)-Hydroxyhexanoyl-CoA <=> 3-Oxohexanoyl-CoA. (S)-Hydroxyhexanoyl-CoA + NAD+ <=> 3-Oxohexanoyl-CoA + NADH + H+ (R04748, EC 1.1.1.35). Catalysed by 3-hydroxyacyl-CoA dehydrogenase / enoyl-CoA hydratase / 3-hydroxybutyryl-CoA epimerase / enoyl-CoA isomerase: fadB.
24) 3-Oxohexanoyl-CoA <=> Butanoyl-CoA + Acetyl-CoA. Acetyl-CoA + Butanoyl-CoA <=> CoA + 3-Oxohexanoyl-CoA (R01177, EC 2.3.1.16). Catalysed by acetyl-CoA acyltransferase: fadA.
25) Butanoyl-CoA <=> Crotonoyl-CoA. Reaction R01175.
26) Crotonoyl-CoA <=> (S)-3-Hydroxybutanoyl-CoA. (S)-3-Hydroxybutanoyl-CoA <=> Crotonoyl-CoA + H2O (R03026, EC 4.2.1.17). Catalysed by 3-hydroxyacyl-CoA dehydrogenase / enoyl-CoA hydratase / 3-hydroxybutyryl-CoA epimerase / enoyl-CoA isomerase: fadB.
27) (S)-3-Hydroxybutanoyl-CoA <=> Acetoacetyl-CoA. (S)-3-Hydroxybutanoyl-CoA + NAD+ <=> Acetoacetyl-CoA + NADH + H+ (R01975, EC 1.1.1.35). Catalysed by 3-hydroxyacyl-CoA dehydrogenase / enoyl-CoA hydratase / 3-hydroxybutyryl-CoA epimerase / enoyl-CoA isomerase: fadB.
28) Acetoacetyl-CoA <=> Acetyl-CoA. 2 Acetyl-CoA <=> CoA + Acetoacetyl-CoA (R00238, EC 2.3.1.16). Catalysed by acetyl-CoA acyltransferase: fadA.

Further reactions
- Acetyl-CoA => Malonyl-CoA. ATP + Acetyl-CoA + HCO3- <=> ADP + Orthophosphate + Malonyl-CoA (R00742, EC 6.4.1.2). Catalysed by acetyl-CoA carboxylase, biotin carboxylase subunit: accC (MspRI1_09750); acetyl-CoA carboxylase carboxyl transferase subunit beta: accD (MspRI1_23620); acetyl-CoA carboxylase biotin carboxyl carrier protein: accB (MspRI1_09760).
- Malonyl-CoA => Malonyl-[acyl-carrier protein]. Malonyl-CoA + Acyl-carrier protein <=> CoA + Malonyl-[acyl-carrier protein] (R01626, EC 2.3.1.39). Catalysed by [acyl-carrier-protein] S-malonyltransferase: fabD (MspRI1_26470).
- Hexadecanoic acid => Palmitoyl-CoA. ATP + Hexadecanoic acid + CoA <=> AMP + Palmitoyl-CoA + Diphosphate (R01280, EC 6.2.1.3). Catalysed by long-chain-fatty-acid---CoA ligase: MspRI1_20450.
- Hexadecanoyl-[acp] => 3-Oxostearoyl-[acp]. Hexadecanoyl-[acp] + Malonyl-[acyl-carrier protein] <=> 3-Oxostearoyl-[acp] + Acyl-carrier protein + CO2 (R07762, EC 2.3.1.179, 2.3.1.41). Catalysed by 3-oxoacyl-[acyl-carrier-protein] synthase I: fabB; 3-oxoacyl-[acyl-carrier-protein] synthase II: fabF.
- (3R)-3-Hydroxyoctadecanoyl-[acyl-carrier protein] => (2E)-Octadecenoyl-[acp]. (3R)-3-Hydroxyoctadecanoyl-[acyl-carrier protein] <=> (2E)-Octadecenoyl-[acp] + H2O (R07764, EC 2.3.1.-, 4.2.1.-). Catalysed by 3-hydroxyacyl-[acyl-carrier-protein] dehydratase: fabZ.
- (2E)-Octadecenoyl-[acp] => Octadecanoyl-[acyl-carrier protein]. (2E)-Octadecenoyl-[acp] + NADH + H+ <=> Octadecanoyl-[acyl-carrier protein] + NAD+ (R07765, EC 1.3.1.9). Catalysed by enoyl-[acyl-carrier protein] reductase I: fabI.

Modules complete in this genome
- beta-Oxidation, acyl-CoA synthesis (M00086)
- Fatty acid biosynthesis, elongation (M00083)
- beta-Oxidation (M00087)
